AGORA2 Bacillus cereus SJ1: Peptide metabolism
Organism: Bacillus cereus SJ1
18 reactions and 7 genes.

1. Hydrolysis of L-alanyl-L-aspartate, EC 3.4.11.23
   L-alanyl-L-aspartate + Water <-> L-alanine + L-aspartate  (cytosol)
   Genes: (BCSJ1_RS26450 or BCSJ1_RS00680 or BCSJ1_RS05345) or BCSJ1_RS06365 or (BCSJ1_RS02520 or BCSJ1_RS23200) or BCSJ1_RS06100

2. Hydrolysis of L-alanyl-L-glutamine, EC 3.4.11.23
   L-alanyl-L-glutamine + Water <-> L-alanine + L-glutamine  (cytosol)
   Genes: (BCSJ1_RS00680 or BCSJ1_RS26450 or BCSJ1_RS05345) or BCSJ1_RS06365 or (BCSJ1_RS02520 or BCSJ1_RS23200) or BCSJ1_RS06100

3. Hydrolysis of L-alanyl-L-glutamate, EC 3.4.11.23
   L-alanyl-L-glutamate + Water <-> L-alanine + L-glutamate  (cytosol)
   Genes: (BCSJ1_RS26450 or BCSJ1_RS00680 or BCSJ1_RS05345) or BCSJ1_RS06365 or (BCSJ1_RS23200 or BCSJ1_RS02520) or BCSJ1_RS06100

4. Hydrolysis of L-alanylglycine, EC 3.4.11.23
   L-alanylglycine + Water <-> L-alanine + Glycine  (cytosol)
   Genes: (BCSJ1_RS00680 or BCSJ1_RS26450 or BCSJ1_RS05345) or BCSJ1_RS06365 or (BCSJ1_RS02520 or BCSJ1_RS23200) or BCSJ1_RS06100

5. Hydrolysis of L-alanyl-L-histidine, EC 3.4.11.23
   L-alanyl-L-histidine + Water <-> L-alanine + L-histidine  (cytosol)
   Genes: (BCSJ1_RS05345 or BCSJ1_RS26450 or BCSJ1_RS00680) or BCSJ1_RS06365 or (BCSJ1_RS02520 or BCSJ1_RS23200) or BCSJ1_RS06100

6. Hydrolysis of L-alanyl-L-leucine, EC 3.4.11.23
   L-alanyl-L-leucine + Water <-> L-alanine + L-leucine  (cytosol)
   Genes: (BCSJ1_RS05345 or BCSJ1_RS00680 or BCSJ1_RS26450) or BCSJ1_RS06365 or (BCSJ1_RS23200 or BCSJ1_RS02520) or BCSJ1_RS06100

7. Hydrolysis of L-alanyl-L-threonine, EC 3.4.11.23
   L-alanyl-L-threonine + Water <-> L-alanine + L-threonine  (cytosol)
   Genes: (BCSJ1_RS26450 or BCSJ1_RS00680 or BCSJ1_RS05345) or BCSJ1_RS06365 or (BCSJ1_RS23200 or BCSJ1_RS02520) or BCSJ1_RS06100

8. Hydrolysis of L-methionyl-L-alanine, EC 3.4.11.23
   Water + L-methionyl-L-alanine <-> L-alanine + L-methionine  (cytosol)
   Genes: (BCSJ1_RS05345 or BCSJ1_RS26450 or BCSJ1_RS00680) or BCSJ1_RS06365 or (BCSJ1_RS23200 or BCSJ1_RS02520) or BCSJ1_RS06100

9. Hydrolysis of Glycyl-L-methionine, EC 3.4.11.23
   Glycyl-L-methionine + Water <-> Glycine + L-methionine  (cytosol)
   Genes: (BCSJ1_RS05345 or BCSJ1_RS26450 or BCSJ1_RS00680) or BCSJ1_RS06365 or (BCSJ1_RS02520 or BCSJ1_RS23200) or BCSJ1_RS06100

10. Hydrolysis of Glycyl-L-asparagine, EC 3.4.11.23
   Glycyl-L-asparagine + Water <-> L-asparagine + Glycine  (cytosol)
   Genes: (BCSJ1_RS26450 or BCSJ1_RS00680 or BCSJ1_RS05345) or BCSJ1_RS06365 or (BCSJ1_RS23200 or BCSJ1_RS02520) or BCSJ1_RS06100

11. Hydrolysis of Glycyl-L-aspartate, EC 3.4.11.23
   Glycyl-L-aspartate + Water <-> L-aspartate + Glycine  (cytosol)
   Genes: (BCSJ1_RS26450 or BCSJ1_RS00680 or BCSJ1_RS05345) or BCSJ1_RS06365 or (BCSJ1_RS02520 or BCSJ1_RS23200) or BCSJ1_RS06100

12. Hydrolysis of Glycyl-L-glutamine, EC 3.4.11.23
   Glycyl-L-glutamine + Water <-> L-glutamine + Glycine  (cytosol)
   Genes: (BCSJ1_RS05345 or BCSJ1_RS00680 or BCSJ1_RS26450) or BCSJ1_RS06365 or (BCSJ1_RS02520 or BCSJ1_RS23200) or BCSJ1_RS06100

13. Hydrolysis of Glycyl-L-glutamate, EC 3.4.11.23
   Glycyl-L-glutamate + Water <-> L-glutamate + Glycine  (cytosol)
   Genes: (BCSJ1_RS26450 or BCSJ1_RS00680 or BCSJ1_RS05345) or BCSJ1_RS06365 or (BCSJ1_RS23200 or BCSJ1_RS02520) or BCSJ1_RS06100

14. Hydrolysis of Glycylleucine, EC 3.4.11.2
   Glycylleucine + Water <-> Glycine + L-leucine  (cytosol)
   Genes: (BCSJ1_RS00680 or BCSJ1_RS26450 or BCSJ1_RS05345) or BCSJ1_RS06365 or (BCSJ1_RS23200 or BCSJ1_RS02520) or BCSJ1_RS06100

15. Hydrolysis of Glycylphenylalanine, EC 3.4.11.2
   Glycylphenylalanine + Water <-> Glycine + L-phenylalanine  (cytosol)
   Genes: (BCSJ1_RS00680 or BCSJ1_RS26450 or BCSJ1_RS05345) or BCSJ1_RS06365 or (BCSJ1_RS23200 or BCSJ1_RS02520) or BCSJ1_RS06100

16. Hydrolysis of Prolylglycine, EC 3.4.13.18
   Glycylproline + Water <-> Glycine + L-proline  (cytosol)
   Genes: (BCSJ1_RS00680 or BCSJ1_RS26450 or BCSJ1_RS05345) or BCSJ1_RS06365 or (BCSJ1_RS02520 or BCSJ1_RS23200) or BCSJ1_RS06100

17. Hydrolysis of Glycyl-L-tyrosine, EC 3.4.11.23
   Glycyl-L-tyrosine + Water <-> Glycine + L-tyrosine  (cytosol)
   Genes: (BCSJ1_RS26450 or BCSJ1_RS00680 or BCSJ1_RS05345) or BCSJ1_RS06365 or (BCSJ1_RS02520 or BCSJ1_RS23200) or BCSJ1_RS06100

18. Gly-Cys aminopeptidase
   Gly-Cys + Water -> L-cysteine + Glycine  (cytosol)
   Genes: (BCSJ1_RS05345 or BCSJ1_RS26450 or BCSJ1_RS00680) or BCSJ1_RS06365 or (BCSJ1_RS02520 or BCSJ1_RS23200) or BCSJ1_RS06100